A KEGG organism pathway
Organism: Clostridium botulinum BKT015925 (Prokaryotes > Bacteria > Clostridia > Clostridium)
Derived from the reference map by orthology, which does not show that the pathway is active here.

## Genes
recJ (CbC4_1591): single-stranded-DNA-specific exonuclease RecJ [K07462; EC 3.1.-.-]
CbC4_0017: single-strand binding protein [K03111]
CbC4_0739: Single-strand binding protein family [K03111]
recF (CbC4_2543): DNA replication and repair protein RecF [K03629]
recO (CbC4_1818): DNA repair protein RecO [K03584]
recR (CbC4_2522): recombination protein RecR [K06187]
recA (CbC4_1431): recA protein [K03553]
CbC4_0864: DNA polymerase I [K02335; EC 2.7.7.7]
ruvA (CbC4_1053): Holliday junction DNA helicase RuvA [K03550]
ruvB (CbC4_1054): Holliday junction DNA helicase RuvB [K03551; EC 5.6.2.4]
recG (CbC4_1489): ATP-dependent DNA helicase RecG [K03655; EC 5.6.2.4]
CbC4_2252: helicase, RecD/TraA family [K03581; EC 3.1.11.5]
CbC4_4076: exodeoxyribonuclease V, alpha subunit [K03581; EC 3.1.11.5]
dnaE (CbC4_0445): DNA polymerase III, alpha subunit [K02337; EC 2.7.7.7]
CbC4_4075: DNA polymerase III, alpha subunit [K02337; EC 2.7.7.7]
polC (CbC4_1448): DNA polymerase III, alpha subunit, Gram-positive type [K03763; EC 2.7.7.7]
dnaN (CbC4_2545): DNA polymerase III, beta subunit [K02338; EC 2.7.7.7]
dnaX (CbC4_2524): DNA polymerase III, subunits gamma and tau [K02343; EC 2.7.7.7]
holA (CbC4_1842): conserved hypothetical protein [K02340; EC 2.7.7.7]
CbC4_2476: DNA polymerase III, delta subunit, putative [K02341; EC 2.7.7.7]
CbC4_1503: primosomal protein N' [K04066; EC 5.6.2.4]

Name of this pathway: Homologous recombination - Clostridium botulinum BKT015925
KEGG pathway cbn03440
Class: Genetic Information Processing > Replication and repair
